One subsystem of iCHO1766 (KontoravdiLab/Bilevel-strain-design), a genome-scale metabolic model of an organism or community that the file does not name: 193 reactions and 3 genes.

- H+ + Malonyl-CoA → CO2 + Acetyl-CoA in the cytosol. Malonyl-CoA Decarboxylase cytoplasmic (EC 4.1.1.9), encoded by 100759191.
- tetradecanoyl carnitine [cytosol] → tetradecanoyl carnitine [extracellular space]. transport of myristoyl carnitine into extra cellular space, no gene assigned.
- H2O [cytosol] + ATP(4-) [cytosol] + tetracosanoyl-CoA(4-) [cytosol] → H+ [cytosol] + ADP(3-) [cytosol] + phosphate [cytosol] + tetracosanoyl-CoA(4-) [peroxisome]. transport of lignocericyl coenzyme A from cytosol to peroxisome., no gene assigned.
- 2-methylcrotonoyl-CoA(4-) [mitochondrion] ⇌ 2-methylcrotonoyl-CoA(4-) [cytosol]. transport of 2-methylcrotonoyl-CoA into cytosol, no gene assigned.
- L-Carnitine + 2-methylcrotonoyl-CoA(4-) ⇌ CoA + tiglyl carnitine; (E)-2-methylbut-2-enoyl carnitin in the cytosol. production of tiglylcarnitine, no gene assigned.
- tiglyl carnitine; (E)-2-methylbut-2-enoyl carnitin [cytosol] → tiglyl carnitine; (E)-2-methylbut-2-enoyl carnitin [extracellular space]. transport of tiglyl carnitine into the extra cellular fluid, no gene assigned.
- (R)-3-hydroxybutanoyl-CoA(4-) [mitochondrion] ⇌ (R)-3-hydroxybutanoyl-CoA(4-) [cytosol]. transport of (R)-3-hydroxybutanoyl-CoA into cytosol, no gene assigned.
- L-Carnitine + (R)-3-hydroxybutanoyl-CoA(4-) ⇌ CoA + 3-hydroxy butyryl carnitine in the cytosol. production of 3-hydroxybytyryl carnitinec, no gene assigned.
- 3-hydroxy butyryl carnitine [cytosol] → 3-hydroxy butyryl carnitine [extracellular space]. transport of 3-hydroxy butyryl carnitine into extra cellular space, no gene assigned.
- 2 Sodium (1+) [extracellular space] + trans-4-hydroxy-L-proline [extracellular space] + Chloride [extracellular space] → 2 Sodium (1+) [cytosol] + trans-4-hydroxy-L-proline [cytosol] + Chloride [cytosol]. transport of L-OH-Proline by the apical IMINO amino acid transporters in kidney and intestine, no gene assigned.
- H+ [cytosol] + Sodium (1+) [extracellular space] + L-cysteine [extracellular space] ⇌ H+ [extracellular space] + Sodium (1+) [cytosol] + L-cysteine [cytosol]. transport of L-Cysteine into the cell coupled with co-transport with Sodium and counter transport with proton by SNAT5 transporter., no gene assigned.
- H+ [cytosol] + Sodium (1+) [extracellular space] + Glycine [extracellular space] ⇌ Glycine [cytosol] + H+ [extracellular space] + Sodium (1+) [cytosol]. transport of Glycine into the cell coupled with co-transport with Sodium and counter transport with proton by SNAT5 transporter., no gene assigned.
- H2O + L-Prolinylglycine ⇌ L-proline + Glycine in the cytosol. hydrolysis of glycylproline in the small intestine for cellular uptake, no gene assigned.
- L-Carnitine + Adipoyl-CoA; 5-Carboxypentanoyl-CoA ⇌ CoA + adipoyl carnitine; 5-Carboxypentanoyl carnitine in the peroxisome. production of adipoyl carnitine, no gene assigned.
- adipoyl carnitine; 5-Carboxypentanoyl carnitine [peroxisome] ⇌ adipoyl carnitine; 5-Carboxypentanoyl carnitine [cytosol]. transport of adipoyl carnitine into cytosol, no gene assigned.
- L-Carnitine + Adipoyl-CoA; 5-Carboxypentanoyl-CoA ⇌ CoA + adipoyl carnitine; 5-Carboxypentanoyl carnitine in the cytosol. production of adipoylcarnitine, no gene assigned.
- adipoyl carnitine; 5-Carboxypentanoyl carnitine [cytosol] → adipoyl carnitine; 5-Carboxypentanoyl carnitine [extracellular space]. transport of adipoyl carnitine into the extra cellular fluid, no gene assigned.
- H2O + Adipoyl-CoA; 5-Carboxypentanoyl-CoA → H+ + CoA + adipic acid; hexane-1,6-dioic acid in the peroxisome. thioesterification of adipoyl coA for release into cytosol, no gene assigned.
- adipic acid; hexane-1,6-dioic acid [peroxisome] ⇌ adipic acid; hexane-1,6-dioic acid [cytosol]. transport into cytosol (diffusion), no gene assigned.
- CoA + ATP(4-) + adipic acid; hexane-1,6-dioic acid → AMP(2-) + Diphosphate(3-) + Adipoyl-CoA; 5-Carboxypentanoyl-CoA in the cytosol. activation of adipic acid for formation of adipoyl carnitine, no gene assigned.
- H+ [extracellular space] + D-Alanyl-D-alanine [extracellular space] → H+ [cytosol] + D-Alanyl-D-alanine [cytosol]. transport of Alanylalanine by the apical PEPT1 amino acid transporters across the brush border cells of the enterocytes of the intestine and renal cells, no gene assigned.
- H2O + D-Alanyl-D-alanine → 2 L-alanine in the cytosol. Hydrolysis of Alanylalanine, no gene assigned.
- L-alanine [cytosol] + L-cystine [extracellular space] → L-alanine [extracellular space] + L-cystine [cytosol]. transport of L-Cystine into the cell in exchange for L-Alanine by b0,+AT transporter at the apical surfaces of the membranes of small intestine and renal cells., no gene assigned.
- 2 Sodium (1+) [extracellular space] + L-alanine [extracellular space] + Chloride [extracellular space] → 2 Sodium (1+) [cytosol] + L-alanine [cytosol] + Chloride [cytosol]. transport of L-Alanine into the intestinal cells by ATB0 transporter, no gene assigned.
- L-alanine [cytosol] + Ornithine [extracellular space] → L-alanine [extracellular space] + Ornithine [cytosol]. transport of L-Ornithine into the cell in exchange for L-Alanine by b0,+AT transporter at the apical surfaces of the membranes of small intestine and renal cells., no gene assigned.
- H+ [extracellular space] + L-alanine [extracellular space] + L-argininium(1+) [cytosol] → H+ [cytosol] + L-alanine [cytosol] + L-argininium(1+) [extracellular space]. transport of Alanine by y+LAT1 or y+LAT2 with co-transporter of h in small intestine and kidney, no gene assigned.
- 2 Sodium (1+) [extracellular space] + L-argininium(1+) [extracellular space] + Chloride [extracellular space] → 2 Sodium (1+) [cytosol] + L-argininium(1+) [cytosol] + Chloride [cytosol]. transport of L-Arginine into the intestinal cells by ATB0 transporter, no gene assigned.
- H+ [extracellular space] + L-glutamine [extracellular space] + L-argininium(1+) [cytosol] → H+ [cytosol] + L-glutamine [cytosol] + L-argininium(1+) [extracellular space]. transport of Glutamine by y+LAT1 or y+LAT2 with co-transporter of h in small intestine and kidney, no gene assigned.
- Sodium (1+) [extracellular space] + L-argininium(1+) [cytosol] + L-histidine [extracellular space] → Sodium (1+) [cytosol] + L-argininium(1+) [extracellular space] + L-histidine [cytosol]. Transport of L-Histidine by y+LAT1 or y+LAT2 transporters in small intestine and kidney, no gene assigned.
- H+ [extracellular space] + L-argininium(1+) [cytosol] + L-histidine [extracellular space] → H+ [cytosol] + L-argininium(1+) [extracellular space] + L-histidine [cytosol]. Transport of Histidine by y+LAT1 or y+LAT2 with co-transporter of h in small intestine and kidney, no gene assigned.
- H+ [extracellular space] + L-argininium(1+) [cytosol] + L-leucine [extracellular space] → H+ [cytosol] + L-argininium(1+) [extracellular space] + L-leucine [cytosol]. transport of Leucine by y+LAT1 or y+LAT2 with co-transporter of h in small intestine and kidney, no gene assigned.
- L-leucine [cytosol] + L-dopa [extracellular space] → L-leucine [extracellular space] + L-dopa [cytosol]. transport of 3,4-Dihydroxy-L-phenylalanine by LAT1 in association with 4F2hc, across the apical surface of the memebranes., no gene assigned.
- 2 Sodium (1+) [extracellular space] + Chloride [extracellular space] + L-leucine [extracellular space] → 2 Sodium (1+) [cytosol] + Chloride [cytosol] + L-leucine [cytosol]. Transport of L-Leucine into the intestinal cells by ATB0 transporter, no gene assigned.
- L-cystine [extracellular space] + L-leucine [cytosol] → L-cystine [cytosol] + L-leucine [extracellular space]. transport of L-Cystine into the cell in exchange for L-Leucine by b0,+AT transporter at the apical surfaces of the membranes of small intestine and renal cells., no gene assigned.
- H2O + Leucylleucine ⇌ 2 L-leucine in the cytosol. hydrolysis of Leucylleucine in the small intestine for cellular uptake (EC 3.4.13), no gene assigned.
- L-leucine [cytosol] + Ornithine [extracellular space] → L-leucine [extracellular space] + Ornithine [cytosol]. transport of L-Ornithine into the cell in exchange for L-Leucine by b0,+AT transporter at the apical surfaces of the membranes of small intestine and renal cells., no gene assigned.
- H+ [extracellular space] + L-argininium(1+) [cytosol] + L-methionine [extracellular space] → H+ [cytosol] + L-methionine [cytosol] + L-argininium(1+) [extracellular space]. transport of Methionine by y+LAT1 or y+LAT2 with co-transporter of h in small intestine and kidney, no gene assigned.
- H+ [extracellular space] + L-argininium(1+) [cytosol] + L-phenylalanine [extracellular space] → H+ [cytosol] + L-phenylalanine [cytosol] + L-argininium(1+) [extracellular space]. transport of Phenylalanine by y+LAT1 or y+LAT2 with co-transporter of h in small intestine and kidney, no gene assigned.
- CoA [cytosol] + ATP(4-) [cytosol] + arachidate [extracellular space] → AMP(2-) [cytosol] + Diphosphate(3-) [cytosol] + arachidyl coenzyme A [cytosol]. Uptake of arachidate by the enterocytes, no gene assigned.
- H2O [cytosol] + ATP(4-) [cytosol] + 2 Sodium (1+) [extracellular space] + L-ascorbate [extracellular space] → H+ [cytosol] + ADP(3-) [cytosol] + phosphate [cytosol] + 2 Sodium (1+) [cytosol] + L-ascorbate [cytosol]. transport of L-Ascorbate by SVCT1 or SVCT2 transporter, no gene assigned.
- 2 Sodium (1+) [extracellular space] + L-asparagine [extracellular space] + Chloride [extracellular space] → 2 Sodium (1+) [cytosol] + L-asparagine [cytosol] + Chloride [cytosol]. transport of L-Asparagine into the intestinal cells by ATB0 transporter, no gene assigned.
- 2 Sodium (1+) [extracellular space] + Chloride [extracellular space] + beta-alanine [extracellular space] → 2 Sodium (1+) [cytosol] + Chloride [cytosol] + beta-alanine [cytosol]. transport of beta alanine into the intestinal cells by beta transport system, no gene assigned.
- H+ [extracellular space] + beta-alanine [extracellular space] → H+ [cytosol] + beta-alanine [cytosol]. transport of beta alanine by PAT1 in renal and intestinal cells, no gene assigned.
- glycocholic acid + beta-glucans → beta glucan-glycocholate complex in the extracellular space. binding of betaglucans with glycocholate in the intestinal lumen, reducing serum cholsterol levels., no gene assigned.
- taurocholic acid + beta-glucans → beta glucan-taurocholic acid complex in the extracellular space. binding of betaglucans with taurocholate in the intestinal lumen, reducing serum cholsterol levels., no gene assigned.
- beta-glucans + taurodeoxycholate → beta glucan-taurodeoxycholic acid complex in the extracellular space. binding of betaglucans with taurodeoxycholate in the intestinal lumen, reducing serum cholsterol levels., no gene assigned.
- Biotin [cytosol] → Biotin [extracellular space]. release of biotin across the basolatral membrane, no gene assigned.
- O-acetylcarnitine [peroxisome] ⇌ O-acetylcarnitine [cytosol]. transport of acetylcarnitine from peroxisomes to cytosol, no gene assigned.
- Propanoyl-CoA + L-Carnitine ⇌ CoA + propionyl-carnitine in the cytosol. production of propionylcarnitine, no gene assigned.
- L-Carnitine + Butanoyl-CoA ⇌ CoA + butyryl carnitine in the cytosol. production of butyrylcarnitine, no gene assigned.
- butyryl carnitine [cytosol] → butyryl carnitine [extracellular space]. transport of butyryl carnitine into the extra cellular space, no gene assigned.
- butyryl carnitine [cytosol] → butyryl carnitine [mitochondrion]. transport of bytyrylcarnitine into mitochondrial matrix, no gene assigned.
- CoA + butyryl carnitine → L-Carnitine + Butanoyl-CoA in the mitochondrion. transport of butyryl carnitine in the mitochondrial matrix for final hydrolysis, encoded by 100766757.
- L-Carnitine + Octanoyl-CoA (n-C8:0CoA) ⇌ CoA + octanoyl carnitine in the cytosol. production of octanoylcarnitine, no gene assigned.
- octanoyl carnitine [cytosol] → octanoyl carnitine [extracellular space]. transport of octanoyl carnitine into the extra cellular space, no gene assigned.
- 4,8-dimethylnonanoyl carnitine [peroxisome] → 4,8-dimethylnonanoyl carnitine [cytosol]. transport of dimethylnonanoylcarnitine from peroxisomes to cytosol, no gene assigned.
- carnosine [lysosome] → carnosine [cytosol]. Transport of L-Carnosine by hPT3 or hPT4 peptide transporter., no gene assigned.
- H+ [extracellular space] + carnosine [extracellular space] → H+ [cytosol] + carnosine [cytosol]. transport of L-Carnosine by the apical PEPT1 amino acid transporters across the brush border cells of the enterocytes of the intestine and renal cells, no gene assigned.
- adenosylcobalamin [cytosol] ⇌ adenosylcobalamin [extracellular space]. release of B12 by simple diffusion, no gene assigned.
- cholesterol [cytosol] ⇌ cholesterol [extracellular space]. CHOLESTTDe vesicular transport, no gene assigned.
- 2 Sodium (1+) [extracellular space] + L-cysteine [extracellular space] + Chloride [extracellular space] → 2 Sodium (1+) [cytosol] + L-cysteine [cytosol] + Chloride [cytosol]. transport of L-Cysteine into the intestinal cells by ATB0 transporter, no gene assigned.
- Decanoate (n-C10:0) [extracellular space] ⇌ Decanoate (n-C10:0) [cytosol]. transport of Decanoate (n-C10:0) into the cell by diffusion, no gene assigned.
- Decanoate (n-C10:0) [cytosol] ⇌ Decanoate (n-C10:0) [endoplasmic reticulum]. transport of Decanoate (n-C10:0) into the E.R. by diffusion, no gene assigned.
- H+ + NADPH(-4) + O2 + Decanoate (n-C10:0) → H2O + NADP(-3) + w-hydroxydecanoicacid in the endoplasmic reticulum. fatty acid omega oxidation(MC10-->w-OHMC10)er, no gene assigned.
- w-hydroxydecanoicacid [endoplasmic reticulum] ⇌ w-hydroxydecanoicacid [cytosol]. transport of w-hydroxydecanoic acid by diffusion, no gene assigned.
- 2 NAD(1-) + H2O + w-hydroxydecanoicacid → 3 H+ + 2 NADH(2-) + sebacicacid in the cytosol. fatty acid omega oxidation(w-OHMC10-->DC10)c, no gene assigned.
- CoA + ATP(4-) + sebacicacid → AMP(2-) + Diphosphate(3-) + sebacoylcoa in the cytosol. activation of sebacic acidd, no gene assigned.
- L-Carnitine + sebacoylcoa ⇌ CoA + sebacoyl carnitine; decanedioyl carnitin in the cytosol. production of sebacoylcarnitine, no gene assigned.
- sebacoyl carnitine; decanedioyl carnitin [peroxisome] ⇌ sebacoyl carnitine; decanedioyl carnitin [cytosol]. transport of sebacoyl carnitine into cytosol, no gene assigned.
- sebacoyl carnitine; decanedioyl carnitin [cytosol] → sebacoyl carnitine; decanedioyl carnitin [extracellular space]. transport of sebacoyl carnitine into extra cellular space, no gene assigned.
- sebacicacid [peroxisome] ⇌ sebacicacid [cytosol]. transport of sebacic acid into cytosol (diffusion), no gene assigned.
- H2O [cytosol] + ATP(4-) [cytosol] + docosa-4,7,10,13,16-pentaenoyl coenzyme A [cytosol] → H+ [cytosol] + ADP(3-) [cytosol] + phosphate [cytosol] + docosa-4,7,10,13,16-pentaenoyl coenzyme A [peroxisome]. transport of docosapentenoylcoa into peroxisomes., no gene assigned.
- Behenate, Docosanoate [extracellular space] ⇌ Behenate, Docosanoate [cytosol]. uptake of docosanoic acid by cells by diffusion, no gene assigned.
- CoA + ATP(4-) + Behenate, Docosanoate → AMP(2-) + Diphosphate(3-) + docosanoyl-CoA in the cytosol. activation of docosanoic acid for transport, no gene assigned.
- H2O [cytosol] + ATP(4-) [cytosol] + docosanoyl-CoA [cytosol] → H+ [cytosol] + ADP(3-) [cytosol] + phosphate [cytosol] + docosanoyl-CoA [peroxisome]. transport of behenoylcoa into peroxisomes, no gene assigned.
- H+ [extracellular space] + Folate [extracellular space] → H+ [cytosol] + Folate [cytosol]. folate uptake into the enterocytes, encoded by 100757832.
- H2O [cytosol] + ATP(4-) [cytosol] + 2 Sodium (1+) [extracellular space] + D-Galactose [extracellular space] → H+ [cytosol] + ADP(3-) [cytosol] + phosphate [cytosol] + 2 Sodium (1+) [cytosol] + D-Galactose [cytosol]. transport of D-Galactose from extracellular space to cytosol of mucosal cells in small intestine, no gene assigned.
- H2O [cytosol] + ATP(4-) [cytosol] + 2 Sodium (1+) [extracellular space] + D-glucose [extracellular space] → H+ [cytosol] + ADP(3-) [cytosol] + phosphate [cytosol] + 2 Sodium (1+) [cytosol] + D-glucose [cytosol]. transport of D-glucose from extracellular space to cytosol of mucosal cells in small intestine, no gene assigned.
- 2 Sodium (1+) [extracellular space] + L-glutamine [extracellular space] + Chloride [extracellular space] → 2 Sodium (1+) [cytosol] + L-glutamine [cytosol] + Chloride [cytosol]. Transport of L-Glutamine into the intestinal cells by ATB0 transporter, no gene assigned.
- Glycyl-glycine [extracellular space] → Glycyl-glycine [cytosol]. transport of Glycyl-glycine by the apical PEPT1 amino acid transporters across the brush border cells of the enterocytes of the intestine and renal cells, no gene assigned.
- H2O + Glycyl-glycine → 2 Glycine in the cytosol. hydrolysis of glycylycine for uptake, no gene assigned.
- H+ [extracellular space] + Glycylleucine [extracellular space] → H+ [cytosol] + Glycylleucine [cytosol]. transport of Glycylleucine by the apical PEPT1 amino acid transporters across the brush border cells of the enterocytes of the intestine and renal cells, no gene assigned.
- H2O + Glycylleucine → Glycine + L-leucine in the cytosol. hydrolysis of Glycylleucine in the small intestine for cellular uptake (EC 3.4.11.2), no gene assigned.
- H+ [extracellular space] + Glycylphenylalanine [extracellular space] → H+ [cytosol] + Glycylphenylalanine [cytosol]. transport of Glycylphenylalanine by the apical PEPT1 amino acid transporters across the brush border cells of the enterocytes of the intestine and renal cells, no gene assigned.
- H+ [extracellular space] + Glycylproline [extracellular space] → H+ [cytosol] + Glycylproline [cytosol]. transport of Glycylproline by the apical PEPT1 amino acid transporters across the brush border cells of the enterocytes of the intestine and renal cells, no gene assigned.
- H2O + Glycylproline → L-proline + Glycine in the cytosol. hydrolysis of Prolylglycine in the small intestine for cellular uptake (EC 3.4.13.18), no gene assigned.
- H+ [extracellular space] + Glycylsarcosine [extracellular space] → H+ [cytosol] + Glycylsarcosine [cytosol]. Transport of Glycylsarcosine by the apical PEPT1 amino acid transporters across the brush border cells of the enterocytes of the intestine, renal cells and brain., no gene assigned.
- H2O + Glycylsarcosine → Glycine + Sarcosine in the cytosol. Hydrolysis of glycylsarcosine for uptake, no gene assigned.
- deoxycholate + gums → guar gum-deoxyxholic acid complex in the extracellular space. binding of guar gums with deoxyxholic acid in the intestinal lumen, reducing serum cholsterol levels., no gene assigned.
- glycocholic acid + gums → guar gum-glycocholate complex in the extracellular space. Binding of guar gums with glycocholate in the intestinal lumen, reducing serum cholsterol levels., no gene assigned.
- taurocholic acid + gums → guar gum-taurocholic acid complex in the extracellular space. Binding of guar gums with taurocholate in the intestinal lumen, reducing serum cholsterol levels., no gene assigned.
- (S)-3-hydroxydecanoyl-CoA(4-) [mitochondrion] ⇌ (S)-3-hydroxydecanoyl-CoA(4-) [cytosol]. transport of (S)-3-Hydroxydecanoyl-CoA from mitochondria into the cytosol, no gene assigned.
- L-Carnitine + (S)-3-hydroxydecanoyl-CoA(4-) ⇌ CoA + 3-hydroxydecanoylcarnitine in the cytosol. production of 3-OHdecanoylcarnitinec, no gene assigned.
- 3-hydroxydecanoylcarnitine [cytosol] → 3-hydroxydecanoylcarnitine [extracellular space]. transport of 3-hydroxydecanoyl carnitine into extra cellular space, no gene assigned.
- (S)-3-Hydroxydodecanoyl-CoA(4-) [mitochondrion] ⇌ (S)-3-Hydroxydodecanoyl-CoA(4-) [cytosol]. transport of (S)-3-Hydroxydodecanoyl-CoA from mitochondria into the cytosol, no gene assigned.
- L-Carnitine + (S)-3-Hydroxydodecanoyl-CoA(4-) ⇌ CoA + 3-hydroxydodecanoylcarnitine in the cytosol. production of 3-OHdodecanoylcarnitinec, no gene assigned.
- 3-hydroxydodecanoylcarnitine [cytosol] → 3-hydroxydodecanoylcarnitine [extracellular space]. transport of 3-hydroxydodecanoyl carnitine into extra cellular space, no gene assigned.
- 3-hydroxyhexadecanoylcoa [mitochondrion] ⇌ 3-hydroxyhexadecanoylcoa [cytosol]. transport of 3-hydroxyhexadecanoylcoa from mitochondria into the cytosol, no gene assigned.
- L-Carnitine + 3-hydroxyhexadecanoylcoa ⇌ CoA + 3-hydroxyhexadecanoylcarnitine in the cytosol. production of 3-hydroxyhexadecanoylcarnitinec, no gene assigned.
- 3-hydroxyhexadecanoylcarnitine [cytosol] → 3-hydroxyhexadecanoylcarnitine [extracellular space]. transport of 3-hydroxyhexadecanoyl carnitine into extra cellular space, no gene assigned.
- H+ [lysosome] + L-histidine [lysosome] → H+ [cytosol] + L-histidine [cytosol]. Transport of L-Histidine by hPT3 or hPT4 peptide transporters., no gene assigned.
- 2 5(S)-HPETE(1-) [cytosol] ⇌ 2 5(S)-HPETE(1-) [endoplasmic reticulum]. transport of 5-HPETE into the enterocytes, no gene assigned.
- (S)-3-Hydroxytetradecanoyl-CoA(4-) [mitochondrion] ⇌ (S)-3-Hydroxytetradecanoyl-CoA(4-) [cytosol]. transport of (S)-3-Hydroxytetradecanoyl-CoA from mitochondria into the cytosol, no gene assigned.
- L-Carnitine + (S)-3-Hydroxytetradecanoyl-CoA(4-) ⇌ CoA + 3-hydroxy-tetradecanoyl carnitine in the cytosol. production of 3-hydroxytetradecanoylcarnitine, no gene assigned.
- 3-hydroxy-tetradecanoyl carnitine [cytosol] → 3-hydroxy-tetradecanoyl carnitine [extracellular space]. transport of 3-hydroxy-tetradecanoyl carnitine into extra cellular space, no gene assigned.
- 2 Sodium (1+) [extracellular space] + Chloride [extracellular space] + L-isoleucine [extracellular space] → 2 Sodium (1+) [cytosol] + Chloride [cytosol] + L-isoleucine [cytosol]. Transport of L-Isoleucine into the intestinal cells by ATB0 transporter, no gene assigned.
- Isovaleryl-CoA [mitochondrion] → Isovaleryl-CoA [cytosol]. transport of Isovaleryl-CoA from mitochondria into cytosol, no gene assigned.
- L-Carnitine + Isovaleryl-CoA ⇌ CoA + isovaleryl carnitine in the cytosol. production of isovalerylcarnitine, no gene assigned.
- isovaleryl carnitine [cytosol] → isovaleryl carnitine [extracellular space]. transport of isovaleryl carnitine into the extra cellular space, no gene assigned.
- H+ [extracellular space] + Leucylglycine [extracellular space] → H+ [cytosol] + Leucylglycine [cytosol]. transport of Leucylglycine by the apical PEPT1 amino acid transporters across the brush border cells of the enterocytes of the intestine and renal cells, no gene assigned.
- H+ [extracellular space] + Leucylleucine [extracellular space] → H+ [cytosol] + Leucylleucine [cytosol]. transport of Leucylleucine by the apical PEPT1 amino acid transporters across the brush border cells of the enterocytes of the intestine and renal cells, no gene assigned.
- CoA [cytosol] + ATP(4-) [cytosol] + linoleate [extracellular space] → AMP(2-) [cytosol] + Diphosphate(3-) [cytosol] + linoleic coenzyme A; 9-cis,12-cis-Linoleic CoA [cytosol]. uptake of linoleic acid by the enterocytes, no gene assigned.
- 2 Sodium (1+) [extracellular space] + Chloride [extracellular space] + L-lysinium(1+) [extracellular space] → 2 Sodium (1+) [cytosol] + Chloride [cytosol] + L-lysinium(1+) [cytosol]. transport of L-Lysine into the intestinal cells by ATB0 transporter, no gene assigned.
- 2 Sodium (1+) [extracellular space] + Chloride [extracellular space] + L-methionine [extracellular space] → L-methionine [cytosol] + 2 Sodium (1+) [cytosol] + Chloride [cytosol]. transport of L-Methionine into the intestinal cells by ATB0 transporter, no gene assigned.
- Nicotinamide [cytosol] ⇌ Nicotinamide [extracellular space]. release of nicotinamide at the basolateral surface, no gene assigned.
- H2O [cytosol] + ATP(4-) [cytosol] + nervonyl CoA; (Z)-Tetracos-15-enoyl CoA [cytosol] → H+ [cytosol] + ADP(3-) [cytosol] + phosphate [cytosol] + nervonyl CoA; (Z)-Tetracos-15-enoyl CoA [peroxisome]. transport of nervonylcoa into peroxisomes, no gene assigned.
- CoA [cytosol] + ATP(4-) [cytosol] + octadecanoate (n-C18:0) [extracellular space] → AMP(2-) [cytosol] + Diphosphate(3-) [cytosol] + Stearoyl-CoA (n-C18:0CoA) [cytosol]. uptake of octadecanoate (n-C18:0) by the enterocytes (EC 6.2.1.3), no gene assigned.
- H2O [cytosol] + ATP(4-) [cytosol] + Stearoyl-CoA (n-C18:0CoA) [cytosol] → H+ [cytosol] + ADP(3-) [cytosol] + phosphate [cytosol] + Stearoyl-CoA (n-C18:0CoA) [peroxisome]. transport of Stearoyl-CoA from cytosol to peroxisomes, no gene assigned.
- 2 octadecenoate (n-C18:1); cis-9-Octadecenoate [cytosol] ⇌ 2 octadecenoate (n-C18:1); cis-9-Octadecenoate [endoplasmic reticulum]. Transport of octadecenoyl coA into the enterocytes, no gene assigned.
- CoA [cytosol] + ATP(4-) [cytosol] + trans-vaccenate [extracellular space] → AMP(2-) [cytosol] + Diphosphate(3-) [cytosol] + 11-octadecenoylcoa [cytosol]. uptake of vaccenic acid by cells, no gene assigned.
- CoA [cytosol] + ATP(4-) [cytosol] + octadecenoate (n-C18:1); cis-9-Octadecenoate [extracellular space] → AMP(2-) [cytosol] + Diphosphate(3-) [cytosol] + 9-octadecenoyl-CoA; cis-9-Octadecenoyl-CoA [cytosol]. uptake of octadecenoate by the enterocytes, no gene assigned.
- CoA [cytosol] + ATP(4-) [cytosol] + Hexadecanoate (n-C16:0) [extracellular space] → AMP(2-) [cytosol] + Diphosphate(3-) [cytosol] + Palmitoyl-CoA (n-C16:0CoA) [cytosol]. uptake of Hexadecanoate by the enterocytes (EC 6.2.1.3), no gene assigned.
- H2O [cytosol] + ATP(4-) [cytosol] + Palmitoyl-CoA (n-C16:0CoA) [cytosol] → H+ [cytosol] + ADP(3-) [cytosol] + phosphate [cytosol] + Palmitoyl-CoA (n-C16:0CoA) [peroxisome]. transport of palmitoylcoa into peroxisomes, no gene assigned.
- Palmitoyl-CoA (n-C16:0CoA) [cytosol] ⇌ Palmitoyl-CoA (n-C16:0CoA) [endoplasmic reticulum]. transport of palmitoyl coA into the enterocytes, no gene assigned.
- Phosphatidylcholine [cytosol] → Phosphatidylcholine [extracellular space]. PCHOLHSTDe, no gene assigned.
- H+ + deoxycholate + pectins → pectin-deoxycholic acid complex in the extracellular space. binding of pectins with deoxycholic acid in the intestinal lumen, reducing serum cholsterol levels., no gene assigned.
- H+ + glycocholic acid + pectins → pectin-glycocholate complex in the extracellular space. binding of pectins with glycocholate in the intestinal lumen, reducing serum cholsterol levels., no gene assigned.
- H+ + taurocholic acid + pectins → pectin-taurocholic acid complex in the extracellular space. Binding of pectins with taurocholate in the intestinal lumen, reducing serum cholsterol levels., no gene assigned.
- 2 Sodium (1+) [extracellular space] + L-phenylalanine [extracellular space] + Chloride [extracellular space] → L-phenylalanine [cytosol] + 2 Sodium (1+) [cytosol] + Chloride [cytosol]. transport of L-Phenylalanine into the intestinal cells by ATB0 transporter, no gene assigned.
- H2O [cytosol] + ATP(4-) [cytosol] + Pristanoyl-CoA; 2,6,10,14-tetramethylpentadecanoyl-CoA [cytosol] → H+ [cytosol] + ADP(3-) [cytosol] + phosphate [cytosol] + Pristanoyl-CoA; 2,6,10,14-tetramethylpentadecanoyl-CoA [peroxisome]. transport of pristanoylcoa from cytosol to peroxisomes., no gene assigned.
- H+ [extracellular space] + L-Prolinylglycine [extracellular space] → H+ [cytosol] + L-Prolinylglycine [cytosol]. transport of Prolylglycine by the apical PEPT1 amino acid transporters across the brush border cells of the enterocytes of the intestine and renal cells, no gene assigned.
- 2 Sodium (1+) [extracellular space] + L-proline [extracellular space] + Chloride [extracellular space] → L-proline [cytosol] + 2 Sodium (1+) [cytosol] + Chloride [cytosol]. transport of L-Proline by the apical IMINO amino acid transporters in kidney and intestine, no gene assigned.
- glycocholic acid + psyllium → psillium-glycocholic acid complex in the extracellular space. binding of psyllium with glycocholate in the intestinal lumen, reducing serum cholsterol levels., no gene assigned.
- taurocholic acid + psyllium → psyllium-taurocholic acid complex in the extracellular space. binding of psyllium with taurocholate in the intestinal lumen, reducing serum cholsterol levels., no gene assigned.
- taurodeoxycholate + psyllium → psyllium-taurodeoxycholic acid complex in the extracellular space. binding of psyllium with taurodeoxycholate in the intestinal lumen, reducing serum cholsterol levels., no gene assigned.
- H2O [cytosol] + ATP(4-) [cytosol] + Riboflavin [cytosol] → H+ [cytosol] + ADP(3-) [cytosol] + phosphate [cytosol] + Riboflavin [extracellular space]. release of riboflavin into the portal blood., no gene assigned.
- CoA [cytosol] + ATP(4-) [cytosol] + R total 2 position [extracellular space] → AMP(2-) [cytosol] + Diphosphate(3-) [cytosol] + R total 2 coenzyme A [cytosol]. uptake of Rtotal2 by enterocytes, no gene assigned.
- CoA [cytosol] + ATP(4-) [cytosol] + R total 3 position [extracellular space] → AMP(2-) [cytosol] + Diphosphate(3-) [cytosol] + R total 3 Coenzyme A [cytosol]. uptake of Rtotal3 by enterocytes, no gene assigned.
- CoA [cytosol] + ATP(4-) [cytosol] + R total [extracellular space] → AMP(2-) [cytosol] + Diphosphate(3-) [cytosol] + R total Coenzyme A [cytosol]. uptake of Rtotal by enterocytes, no gene assigned.
- R total Coenzyme A [cytosol] ⇌ R total Coenzyme A [peroxisome]. Rtotalcoatx, no gene assigned.
- H2O + Suberyl-CoA; octadioyl-CoA → H+ + CoA + suberic acid in the peroxisome. thioesterification of suberyl coa for release into cytosol, no gene assigned.
- suberic acid [peroxisome] ⇌ suberic acid [cytosol]. transport of suberic acid into cytosol (diffusion), no gene assigned.
- CoA + ATP(4-) + suberic acid → AMP(2-) + Diphosphate(3-) + Suberyl-CoA; octadioyl-CoA in the cytosol. activation of suberic acid for formation of suberyl carnitine, no gene assigned.
- L-Carnitine + Suberyl-CoA; octadioyl-CoA ⇌ CoA + suberyl carnitine; octanedioyl carnitine in the cytosol. production of suberylcarnitine, no gene assigned.
- suberyl carnitine; octanedioyl carnitine [cytosol] → suberyl carnitine; octanedioyl carnitine [extracellular space]. transport of suberyl carnitine into the extra cellular space, no gene assigned.
- suberyl carnitine; octanedioyl carnitine [peroxisome] ⇌ suberyl carnitine; octanedioyl carnitine [cytosol]. transport of suberyl carnitine into cytosol, no gene assigned.
- H2O [cytosol] + ATP(4-) [cytosol] + phytanoyl-CoA(4-) [cytosol] → H+ [cytosol] + ADP(3-) [cytosol] + phosphate [cytosol] + phytanoyl-CoA(4-) [peroxisome]. transport of phytanoylcoa from cytosol to peroxisomes., no gene assigned.
- L-Carnitine + sebacoylcoa ⇌ CoA + sebacoyl carnitine; decanedioyl carnitin in the peroxisome. production of sebacoyl carnitine, no gene assigned.
- H2O + sebacoylcoa → H+ + CoA + sebacicacid in the peroxisome. thioesterification of sebacoylcoa for release into cytosol, no gene assigned.
- 2 Sodium (1+) [extracellular space] + L-serine [extracellular space] + Chloride [extracellular space] → 2 Sodium (1+) [cytosol] + L-serine [cytosol] + Chloride [cytosol]. transport of L-Serine into the intestinal cells by ATB0 transporter, no gene assigned.
- H2O [cytosol] + ATP(4-) [cytosol] + stearidonoyl-CoA [cytosol] → H+ [cytosol] + ADP(3-) [cytosol] + phosphate [cytosol] + stearidonoyl-CoA [peroxisome]. transport of stearidonylcoa into peroxisomes., no gene assigned.
- L-Carnitine + Suberyl-CoA; octadioyl-CoA ⇌ CoA + suberyl carnitine; octanedioyl carnitine in the peroxisome. production of suberyl carnitine, no gene assigned.
- L-Carnitine + Succinyl-CoA ⇌ CoA + succinyl carnitine in the peroxisome. production of succinyl carnitine, no gene assigned.
- succinyl carnitine [peroxisome] ⇌ succinyl carnitine [cytosol]. transport of succinyl carnitine into cytosol, no gene assigned.
- succinyl carnitine [cytosol] → succinyl carnitine [extracellular space]. transport of succinyl carnitine into the extra cellular space, no gene assigned.
- H2O + Succinyl-CoA → H+ + CoA + Succinate in the peroxisome. thioesterification of succinyl coa for release into cytosol (EC 3.1.2.3), no gene assigned.
- H+ [extracellular space] + Taurine; 2-aminoethanesulfonic acid [extracellular space] → H+ [cytosol] + Taurine; 2-aminoethanesulfonic acid [cytosol]. transport of taurine into the intestinal cells by PAT1, no gene assigned.
- H2O [cytosol] + ATP(4-) [cytosol] + Thiamin [cytosol] → H+ [cytosol] + ADP(3-) [cytosol] + phosphate [cytosol] + Thiamin [extracellular space]. thiamine exit from the neterocytes, no gene assigned.
- 2 Sodium (1+) [extracellular space] + L-threonine [extracellular space] + Chloride [extracellular space] → 2 Sodium (1+) [cytosol] + L-threonine [cytosol] + Chloride [cytosol]. Transport of L-Threonine into the intestinal cells by ATB0 transporter, no gene assigned.
- NAD(1-) + L-threonine → H+ + NADH(2-) + L-2-amino-3-oxobutanoic acid in the cytosol. THR3D, no gene assigned.
- L-2-amino-3-oxobutanoic acid [cytosol] ⇌ L-2-amino-3-oxobutanoic acid [mitochondrion]. 2AOBUTtm, no gene assigned.
- 2 Sodium (1+) [extracellular space] + Chloride [extracellular space] + L-tryptophan [extracellular space] → 2 Sodium (1+) [cytosol] + Chloride [cytosol] + L-tryptophan [cytosol]. transport of L-Tryptophan into the intestinal cells by ATB0 transporter, no gene assigned.
- CoA [cytosol] + ATP(4-) [cytosol] + tetradecanoate (n-C14:0) [extracellular space] → AMP(2-) [cytosol] + Diphosphate(3-) [cytosol] + Tetradecanoyl-CoA (n-C14:0CoA) [cytosol]. uptake of uptake of Hexadecanoate by the enterocytes by the enterocytes, no gene assigned.
- 2 Sodium (1+) [extracellular space] + Chloride [extracellular space] + L-tyrosine [extracellular space] → 2 Sodium (1+) [cytosol] + Chloride [cytosol] + L-tyrosine [cytosol]. transport of L-Tyrosine into the intestinal cells by ATB0 transporter, no gene assigned.
- 2 Sodium (1+) [extracellular space] + Chloride [extracellular space] + L-valine [extracellular space] → 2 Sodium (1+) [cytosol] + Chloride [cytosol] + L-valine [cytosol]. transport of L-Valine into the intestinal cells by ATB0 transporter, no gene assigned.
- H2O [cytosol] + ATP(4-) [cytosol] + (+)-alpha-tocopherol [cytosol] → H+ [cytosol] + ADP(3-) [cytosol] + phosphate [cytosol] + (+)-alpha-tocopherol [extracellular space]. efflux of alpha-Tocopherol into the lyphatics in chylomicrons, no gene assigned.
- phylloquinone [cytosol] → phylloquinone [extracellular space]. transport of vit K into lymph, no gene assigned.
- H2O + 9-octadecenoyl-CoA; cis-9-Octadecenoyl-CoA → H+ + CoA + octadecenoate (n-C18:1); cis-9-Octadecenoate in the mitochondrion. FACOAE181, no gene assigned.
- L-homoserine → Ammonium + 2-Oxobutanoate in the cytosol. Homoserine deaminase (EC 4.4.1.1), no gene assigned.
- H2O + Phosphoenolpyruvate → phosphate + pyruvate in the cytosol. PGAM1 PhosHydro (EC 3.1.3.60), no gene assigned.
- 2 H+ [cytosol] + phosphate [cytosol] → 2 H+ [mitochondrion] + phosphate [mitochondrion]. phosphate mitochondrial transport via proton symport, no gene assigned.
- Oxidized glutathione [cytosol] ⇌ Oxidized glutathione [extracellular space]. gthox export, no gene assigned.
- L-lysinium(1+) → Peptidyl-L-lysine in the nucleus. peplys synthesis, no gene assigned.
- H2O + NAD(1-) + 2-hydroxyphytanoyl-CoA(4-) → 2 H+ + NADH(2-) + pristanate + formyl-CoA(4-) in the peroxisome. fatty acid alpha oxidation(2-Hydroxyphytanoyl-CoA)(nad)x, no gene assigned.
- CoA + ATP(4-) + pristanate → AMP(2-) + Diphosphate(3-) + Pristanoyl-CoA; 2,6,10,14-tetramethylpentadecanoyl-CoA in the peroxisome. fatty acid activation(C15)x, no gene assigned.
- H2O + NADP(-3) + 2-hydroxyphytanoyl-CoA(4-) → 2 H+ + NADPH(-4) + pristanate + formyl-CoA(4-) in the peroxisome. fatty acid alpha oxidation(2-Hydroxyphytanoyl-CoA)(nadp)x, no gene assigned.
- Nicotinate; 3-pyridinecarboxylate [cytosol] ⇌ Nicotinate; 3-pyridinecarboxylate [extracellular space]. release of nicotinate at the basolateral surface, no gene assigned.
- H+ [extracellular space] + Nicotinate; 3-pyridinecarboxylate [extracellular space] → H+ [cytosol] + Nicotinate; 3-pyridinecarboxylate [cytosol]. Transport of Nicotinate, no gene assigned.
Boundary reactions, extracellular space, leaves the system: tetradecanoyl carnitine; 3-hydroxy butyryl carnitine; 3-hydroxydodecanoylcarnitine; 3-hydroxydecanoylcarnitine; 3-hydroxyhexadecanoylcarnitine; 3-hydroxy-tetradecanoyl carnitine; sebacoyl carnitine; decanedioyl carnitin; butyryl carnitine; succinyl carnitine; tiglyl carnitine; (E)-2-methylbut-2-enoyl carnitin; adipoyl carnitine; 5-Carboxypentanoyl carnitine; octanoyl carnitine; suberyl carnitine; octanedioyl carnitine; Behenate, Docosanoate; isovaleryl carnitine.

Genes: 100759191, 100766757, 100757832

Subsystem: EXCHANGE